One subsystem of AGORA2 Cutibacterium acnes HL050PA3, a genome-scale metabolic model of Cutibacterium acnes HL050PA3, version 2.01: 5 reactions and 26 genes.

1. Propanoate:CoA ligase (AMP-forming) irreversible
   ATP + H+ + Propionate -> Propinol adenylate + Diphosphate  (cytosol)
   Genes: HMPREF9600_RS03395 or HMPREF9600_RS12455 or HMPREF9600_RS03400

2. Propinol Adenylate:Coa Ligase (AMP-Forming) Ec:6.2.1.17 Ec:6.2.1.1
   Propinol adenylate + CoA <-> AMP + H+ + Propanoyl-CoA  (cytosol)
   Genes: HMPREF9600_RS12455 or HMPREF9600_RS03395 or HMPREF9600_RS03400
   MetaNetX MNXR5630

3. ATP:(R)-Glycerate 3-Phosphotransferase Ec:2.7.1.31
   ATP + D-glycerate -> 3-Phospho-D-glycerate + ADP + H+  (cytosol)
   Genes: (HMPREF9600_RS11915 or HMPREF9600_RS12410 or HMPREF9600_RS05045 or HMPREF9600_RS09865 or HMPREF9600_RS02455 or HMPREF9600_RS10520 or HMPREF9600_RS01780 or HMPREF9600_RS02495 or HMPREF9600_RS12600 or HMPREF9600_RS11815 or HMPREF9600_RS03635 or WP_073842130.1 or HMPREF9600_RS09545 or HMPREF9600_RS03590 or HMPREF9600_RS03580 or HMPREF9600_RS03290 or HMPREF9600_RS10990 or HMPREF9600_RS01470 or HMPREF9600_RS01290 or HMPREF9600_RS07510) or (WP_002524933.1 or HMPREF9600_RS01825)
   MetaNetX MNXR2756

4. Isocitrate:NADP+ Oxidoreductase (Decarboxylating) Ec:1.1.1.42
   Isocitrate + NADP+ <-> oxalatosuccinate(3-) + H+ + NADPH  (cytosol)
   Genes: HMPREF9600_RS00630
   KEGG R01899; MetaNetX MNXR105340

5. Oxalosuccinate:NADP+ Oxidoreductase (Decarboxylating) Ec:1.1.1.42
   oxalatosuccinate(3-) + H+ -> 2-Oxoglutarate + CO2  (cytosol)
   Genes: HMPREF9600_RS00630
   KEGG R00268; MetaNetX MNXR105305

Subsystem: Unassigned